Cardiolipin Biosynthesis CL(20:4(5Z,8Z,11Z,14Z)/16:0/20:5(5Z,8Z,11Z,14Z,17Z)/20:3(11Z,14Z,17Z)) (SMP0312844)

Organism: Mus musculus
Category: Metabolite Pathway / Metabolic

Reactions among these elements
1. Cytidine triphosphate + PA(20:4(5Z,8Z,11Z,14Z)/16:0) => Pyrophosphate + CDP-DG(20:4(5Z,8Z,11Z,14Z)/16:0); enzyme: Phosphatidate cytidylyltransferase 2 (Cds2)
2. Dihydroxyacetone phosphate + NADH => Glycerol 3-phosphate + NAD; enzyme: Glycerol-3-phosphate dehydrogenase [NAD(+)], cytoplasmic (Gpd1)
3. CDP-DG(20:4(5Z,8Z,11Z,14Z)/16:0) + Glycerol 3-phosphate => PGP(20:4(5Z,8Z,11Z,14Z)/16:0) + Cytidine monophosphate; enzyme: CDP-diacylglycerol--glycerol-3-phosphate 3-phosphatidyltransferase, mitochondrial (Pgs1)
4. Arachidonyl-CoA + Glycerol 3-phosphate => Coenzyme A + LysoPA(20:4(5Z,8Z,11Z,14Z)/0:0); enzyme: Glycerol-3-phosphate acyltransferase (Gpam)

Proteins
Glycerol-3-phosphate dehydrogenase [NAD(+)], cytoplasmic (Gpd1, P13707); Glycerol-3-phosphate dehydrogenase [NAD(+)], cytoplasmic (Gpd1, Q5DTS5); 1-Acyl-sn-glycerol-3-phosphate acyltransferase epsilon (Agpat5, Q9D1E8); 1-acyl-sn-glycerol-3-phosphate acyltransferase epsilon (Agpat5, Q8CGN6); Phosphatidate cytidylyltransferase 2 (Cds2, Q99L43); Phosphatidate cytidylyltransferase 2 (Cds2, Q6NSU1); CDP-diacylglycerol--glycerol-3-phosphate 3-phosphatidyltransferase, mitochondrial (Pgs1, Q8BHF7); CDP-diacylglycerol--glycerol-3-phosphate 3-phosphatidyltransferase, mitochondrial (Pgs1, Q8R4R7); Phosphatidylglycerophosphatase and protein-tyrosine phosphatase 1 (Ptpmt1, Q66GT5); Phosphatidylglycerophosphatase and protein-tyrosine phosphatase 1 (Ptpmt1, Q9D622); Glycerol-3-phosphate acyltransferase; Cardiolipin synthase

Genes in the diagram
Gpam, Crls1

Metabolites
Arachidonyl-CoA; CDP-DG(20:4(5Z,8Z,11Z,14Z)/16:0); Coenzyme A; Cytidine monophosphate; Cytidine triphosphate; Dihydroxyacetone phosphate; Glycerol 3-phosphate; Hydrogen Ion; LysoPA(20:4(5Z,8Z,11Z,14Z)/0:0); NAD; NADH; PA(20:4(5Z,8Z,11Z,14Z)/16:0); PG(16:0/16:0); PGP(20:4(5Z,8Z,11Z,14Z)/16:0); Phosphate; Pyrophosphate; Water

Summary
Cardiolipin (CL) is an important component of the inner mitochondrial membrane where it constitutes about 20% of the total lipid composition. It is essential for the optimal function of numerous enzymes that are involved in mitochondrial energy metabolism (Wikipedia). Cardiolipin biosynthesis occurs mainly in the mitochondria, but there also exists an alternative synthesis route for CDP-diacylglycerol that takes place in the endoplasmic reticulum. This second route may supplement this pathway. All membrane-localized enzymes are coloured dark green in the image. First, dihydroxyacetone phosphate (or glycerone phosphate) from glycolysis is used by the cytosolic enzyme glycerol-3-phosphate dehydrogenase [NAD(+)] to synthesize sn-glycerol 3-phosphate. Second, the mitochondrial outer membrane enzyme glycerol-3-phosphate acyltransferase esterifies an acyl-group to the sn-1 position of sn-glycerol 3-phosphate to form 1-acyl-sn-glycerol 3-phosphate (lysophosphatidic acid or LPA). Third, the enzyme 1-acyl-sn-glycerol-3-phosphate acyltransferase converts LPA into phosphatidic acid (PA or 1,2-diacyl-sn-glycerol 3-phosphate) by esterifying an acyl-group to the sn-2 position of the glycerol backbone. PA is then transferred to the inner mitochondrial membrane to continue cardiolipin synthesis. Fourth, magnesium-dependent phosphatidate cytidylyltransferase catalyzes the conversion of PA into CDP-diacylglycerol. Fifth, CDP-diacylglycerol--glycerol-3-phosphate 3-phosphatidyltransferase synthesizes phosphatidylglycerophosphate (PGP). Sixth, phosphatidylglycerophosphatase and protein-tyrosine phosphatase dephosphorylates PGP to form phosphatidylglycerol (PG). Last, cardiolipin synthase catalyzes the synthesis of cardiolipin by transferring a phosphatidyl group from a second CDP-diacylglycerol to PG. It requires a divalent metal cation cofactor.

References
PMID 3027100, PMID 3755721, PMID 3015943, PMID 1721057, PMID 16682971, PMID 16141072